One subsystem of 295405.11 (emmamglass/PATHGENN), a genome-scale metabolic model of Bacteroides fragilis YCH46: 20 reactions and 46 genes.
The model file names no subsystems; reactions are grouped by the subsystem or pathway that their identifiers have in BiGG, VMH, KEGG or MetaCyc, so a group may be only a fragment of its pathway.
Gene identifiers with a prefix, such as fgl:EM308_03155, appear to be sequence matches in KEGG and can belong to other species.

1. Lactose galactohydrolase, EC 3.2.1.108
   beta-Lactose + H2O <-> beta D-Galactose + ALPHA-D-GLUCOSE  (cytosol)
   Genes: fgl:EM308_03155 or bfr:BF3375 or alus:STSP2_02529 or tsc:TSC_c19250 or ttf:THTE_2820 or ttj:TTHB032 or lrs:PX52LOC_03356 or alus:STSP2_02465 or pgs:CPT03_12245 or bfr:BF3244 or ctx:Clo1313_2861 or bfr:BF1664 or bfr:BF0929 or bfr:BF0380 or bfr:BF0192 or bfr:BF0736 or pmw:B2K_29645 or luo:HHL09_23130 or bfr:BF0030 or vbl:L21SP4_02132 or grc:GI584_08315 or bfr:BF1738

2. Sucrose Alpha-Glucohydrolase, EC 3.2.1.10, 3.2.1.20, 3.2.1.26
   Sucrose + H2O <-> D-Fructose + ALPHA-D-GLUCOSE  (cytosol)
   Genes: arb:A9P82_00655 or mil:ML5_4286 or bfr:BF1323 or bfr:BF3492 or bfr:BF1397 or fln:FLA_4894 or bfr:BF3988 or gwc:GWCH70_0704 or muh:HYN43_010185

3. Stachyose Fructohydrolase, EC 3.2.1.26
   Stachyose + H2O <-> Manninotriose + D-Fructose  (cytosol)
   Genes: mil:ML5_4286 or muh:HYN43_010185

4. Raffinose Fructohydrolase, EC 3.2.1.26
   Melitose + H2O <-> Melibiose + D-Fructose  (cytosol)
   Genes: mil:ML5_4286 or muh:HYN43_010185

5. Melibiose Galactohydrolase, EC 3.2.1.22
   H2O + Melibiose <-> alpha-D-Galactose + ALPHA-D-GLUCOSE  (cytosol)
   Genes: bfr:BF0287 or bfr:BF4391 or bfr:BF0550 or bfr:BF1485 or sphn:BV902_06600

6. R06070, EC 3.2.1.-, 3.2.1.22
   H2O + Melitose <-> Sucrose + alpha-D-Galactose  (cytosol)
   Genes: bfr:BF0287 or bfr:BF4391 or bfr:BF0550 or bfr:BF1485 or sphn:BV902_06600

7. 1-alpha-D-Galactosyl-myo-inositol:sucrose, EC 2.4.1.82
   Galactinol + Sucrose <-> L-Inositol + Melitose  (cytosol)
   Genes: mas:Mahau_2006

8. 3-O-Alpha-D-Galactosyl-1D-Myo-Inositol Galactohydrolase, EC 3.2.1.22
   H2O + Galactinol <-> Galactose + L-Inositol  (cytosol)
   Genes: bfr:BF0287 or bfr:BF4391 or bfr:BF0550 or bfr:BF1485 or sphn:BV902_06600

9. Manninotriose Galactohydrolase, EC 3.2.1.22
   H2O + Manninotriose <-> Galactose + Melibiose  (cytosol)
   Genes: bfr:BF0287 or bfr:BF4391 or bfr:BF0550 or bfr:BF1485 or sphn:BV902_06600

10. Galactosylglycerol Galactohydrolase, EC 3.2.1.22
   Galactosylglycerol + H2O <-> Glycerol + Galactose  (cytosol)
   Genes: bfr:BF0287 or bfr:BF4391 or bfr:BF0550 or bfr:BF1485 or sphn:BV902_06600

11. Melibiitol Galactohydrolase, EC 3.2.1.22
   Melibiitol + H2O <-> Sorbitol + Galactose  (cytosol)
   Genes: bfr:BF0287 or bfr:BF4391 or bfr:BF0550 or bfr:BF1485 or sphn:BV902_06600

12. Epimelibiose Galactohydrolase, EC 3.2.1.22
   Epimelibiose + H2O <-> Galactose + D-Mannose  (cytosol)
   Genes: bfr:BF0287 or bfr:BF4391 or bfr:BF0550 or bfr:BF1485 or sphn:BV902_06600

13. ATP:D-galactose 1-phosphotransferase, EC 2.7.1.6
   ATP + Galactose <-> D-Galactose 1-phosphate + ADP + H+  (cytosol)
   Genes: bfr:BF1653

14. Galactose Oxidase, EC 1.1.3.9
   H2O + O2 + Galactose -> D-Galactonate + H2O2 + H+  (cytosol)
   Genes: sqz:FQU76_29710

15. R03634, EC 3.2.1.22
   H2O + Stachyose <-> Melitose + alpha-D-Galactose  (cytosol)
   Genes: bfr:BF0287 or bfr:BF4391 or bfr:BF0550 or bfr:BF1485 or sphn:BV902_06600

16. 4-epimerase, EC 5.1.3.2
   UDP-glucose <-> UDP-galactose  (cytosol)
   Genes: bfr:BF2592 or fcr:HYN56_01755 or bvs:BARVI_07710 or bic:LMTR13_10810 or dsx:GD604_01460

17. ATP:D-tagatose-6-phosphate 1-phosphotransferase, EC 2.7.1.11, 2.7.1.144, 2.7.1.56
   D-Tagatose 6-phosphate + ATP <-> D-Tagatose 1,6-biphosphate + ADP + H+  (cytosol)
   Genes: bfr:BF0217 or bfs:BF9343_3444

18. CTP:D-Tagatose 6-phosphate 1-phosphotransferase, EC 2.7.1.11
   CTP + D-Tagatose 6-phosphate <-> H+ + CDP + D-Tagatose 1,6-biphosphate  (cytosol)
   Genes: bfs:BF9343_3444

19. ITP:D-Tagatose 6-phosphate 1-phosphotransferase, EC 2.7.1.11
   ITP + D-Tagatose 6-phosphate <-> H+ + IDP + D-Tagatose 1,6-biphosphate  (cytosol)
   Genes: bfs:BF9343_3444

20. UTP:D-Tagatose 6-phosphate 1-phosphotransferase, EC 2.7.1.11
   UTP + D-Tagatose 6-phosphate <-> UDP + H+ + D-Tagatose 1,6-biphosphate  (cytosol)
   Genes: bfs:BF9343_3444

Subsystem: Galactose metabolism